K.pneumoniae_KPPR1 (kelwyres/Bactabolize): Glycerophospholipid metabolism (part 2 of 2)
Organism: Klebsiella pneumoniae
227 reactions and 22 genes.
The model file names no subsystems; reactions are grouped by the subsystem or pathway that their identifiers have in BiGG, VMH, KEGG or MetaCyc, so a group may be only a fragment of its pathway.

reaction | equation | compartment | EC | gene rule | PMID
2AGPGAT180: 2-acyl-glycerophospho-glycerol acyltransferase (n-C18:0) | 2-Acyl-sn-glycero-3-phosphoglycerol (n-C18:0) + ATP C10H12N5O13P3 + Octadecanoate (n-C18:0) → AMP C10H12N5O7P + Phosphatidylglycerol (dioctadecanoyl, n-C18:0) + Diphosphate | cytosol | - | aas | -
LPLIPAL2A181: Lysophospholipase L2 (2-acylglycerophosphotidate, n-C18:1) | 2-octadec-11-enoyl-sn-glycerol 3-phosphate + H2O → Glycerol 3-phosphate + 2 H+ + Octadecenoate (n-C18:1) | cytosol | - | pldB | -
2AGPEAT181: 2-acyl-glycerophospho-ethanolamine acyltransferase (n-C18:1) | 2-Acyl-sn-glycero-3-phosphoethanolamine (n-C18:1) + ATP C10H12N5O13P3 + Octadecenoate (n-C18:1) → AMP C10H12N5O7P + Phosphatidylethanolamine (dioctadec-11-enoyl, n-C18:1) + Diphosphate | cytosol | - | aas | -
2AGPGAT181: 2-acyl-glycerophospho-glycerol acyltransferase (n-C18:1) | 2-Acyl-sn-glycero-3-phosphoglycerol (n-C18:1) + ATP C10H12N5O13P3 + Octadecenoate (n-C18:1) → AMP C10H12N5O7P + Phosphatidylglycerol (dioctadec-11-enoyl, n-C18:1) + Diphosphate | cytosol | - | aas | -
LPLIPAL2E120: Lysophospholipase L2 (2-acylglycerophosphoethanolamine, n-C12:0) | 2-Acyl-sn-glycero-3-phosphoethanolamine (n-C12:0) + H2O → Dodecanoate (n-C12:0) + Sn-Glycero-3-phosphoethanolamine + H+ | cytosol | - | pldB | -
LPLIPAL2E140: Lysophospholipase L2 (2-acylglycerophosphoethanolamine, n-C14:0) | 2-Acyl-sn-glycero-3-phosphoethanolamine (n-C14:0) + H2O → Sn-Glycero-3-phosphoethanolamine + H+ + Tetradecanoate (n-C14:0) | cytosol | - | pldB | -
LPLIPAL2E141: Lysophospholipase L2 (2-acylglycerophosphoethanolamine, n-C14:1) | 2-Acyl-sn-glycero-3-phosphoethanolamine (n-C14:1) + H2O → Sn-Glycero-3-phosphoethanolamine + H+ + Tetradecenoate (n-C14:1) | cytosol | - | pldB | -
LPLIPAL2E160: Lysophospholipase L2 (2-acylglycerophosphoethanolamine, n-C16:0) | 2-Acyl-sn-glycero-3-phosphoethanolamine (n-C16:0) + H2O → Sn-Glycero-3-phosphoethanolamine + H+ + Hexadecanoate (n-C16:0) | cytosol | 3.1.1.5 | pldB | -
LPLIPAL2E161: Lysophospholipase L2 (2-acylglycerophosphoethanolamine, n-C16:1) | 2-Acyl-sn-glycero-3-phosphoethanolamine (n-C16:1) + H2O → Sn-Glycero-3-phosphoethanolamine + H+ + Hexadecenoate (n-C16:1) | cytosol | - | pldB | -
LPLIPAL2E180: Lysophospholipase L2 (2-acylglycerophosphoethanolamine, n-C18:0) | 2-Acyl-sn-glycero-3-phosphoethanolamine (n-C18:0) + H2O → Sn-Glycero-3-phosphoethanolamine + H+ + Octadecanoate (n-C18:0) | cytosol | 3.1.1.5 | pldB | -
LPLIPAL2E181: Lysophospholipase L2 (2-acylglycerophosphoethanolamine, n-C18:1) | 2-Acyl-sn-glycero-3-phosphoethanolamine (n-C18:1) + H2O → Sn-Glycero-3-phosphoethanolamine + H+ + Octadecenoate (n-C18:1) | cytosol | - | pldB | -
LPLIPAL2G120: Lysophospholipase L2 (2-acylglycerophosphoglycerol, n-C12:0) | 2-Acyl-sn-glycero-3-phosphoglycerol (n-C12:0) + H2O → Dodecanoate (n-C12:0) + Glycerophosphoglycerol + H+ | cytosol | - | pldB | -
LPLIPAL2G140: Lysophospholipase L2 (2-acylglycerophosphoglycerol, n-C14:0) | 2-Acyl-sn-glycero-3-phosphoglycerol (n-C14:0) + H2O → Glycerophosphoglycerol + H+ + Tetradecanoate (n-C14:0) | cytosol | - | pldB | -
LPLIPAL2G141: Lysophospholipase L2 (2-acylglycerophosphoglycerol, n-C14:1) | 2-Acyl-sn-glycero-3-phosphoglycerol (n-C14:1) + H2O → Glycerophosphoglycerol + H+ + Tetradecenoate (n-C14:1) | cytosol | - | pldB | -
LPLIPAL2G160: Lysophospholipase L2 (2-acylglycerophosphoglycerol, n-C16:0) | 2-Acyl-sn-glycero-3-phosphoglycerol (n-C16:0) + H2O → Glycerophosphoglycerol + H+ + Hexadecanoate (n-C16:0) | cytosol | - | pldB | -
LPLIPAL2G161: Lysophospholipase L2 (2-acylglycerophosphoglycerol, n-C16:1) | 2-Acyl-sn-glycero-3-phosphoglycerol (n-C16:1) + H2O → Glycerophosphoglycerol + H+ + Hexadecenoate (n-C16:1) | cytosol | - | pldB | -
LPLIPAL2G180: Lysophospholipase L2 (2-acylglycerophosphoglycerol, n-C18:0) | 2-Acyl-sn-glycero-3-phosphoglycerol (n-C18:0) + H2O → Glycerophosphoglycerol + H+ + Octadecanoate (n-C18:0) | cytosol | - | pldB | -
LPLIPAL2G181: Lysophospholipase L2 (2-acylglycerophosphoglycerol, n-C18:1) | 2-Acyl-sn-glycero-3-phosphoglycerol (n-C18:1) + H2O → Glycerophosphoglycerol + H+ + Octadecenoate (n-C18:1) | cytosol | - | pldB | -
PGPP120pp: Phosphatidylglycerol phosphate phosphatase (periplasm, n-C14:0) | H2O + Phosphatidylglycerophosphate (didodecanoyl, n-C12:0) → Phosphatidylglycerol (didodecanoyl, n-C12:0) + Phosphate | periplasm | 3.1.3.27 | pgpA or pgpB | -
CLPNS120pp: Cardiolipin synthase (periplasmic, n-C12:0) | 2 Phosphatidylglycerol (didodecanoyl, n-C12:0) ⇌ Cardiolipin (tetradodecanoyl, n-C12:0) + Glycerol | periplasm | - | ybhO or cls | -
CLPNH120pp: Cardiolipin hydrolase (periplasm, n-C12:0) | Cardiolipin (tetradodecanoyl, n-C12:0) + H2O → H+ + 1,2-didodecanoyl-sn-glycerol 3-phosphate + Phosphatidylglycerol (didodecanoyl, n-C12:0) | periplasm | - | - | -
PAPA120pp: Phosphatidate phosphatase (periplasmic, n-C12:0) | H2O + 1,2-didodecanoyl-sn-glycerol 3-phosphate → 1,2-Diacyl-sn-glycerol (didodecanoyl, n-C12:0) + Phosphate | periplasm | - | pgpB | -
PLIPA1A120pp: Phospholipase A1 (phosphatidate, n-C12:0) (periplasm) | H2O + 1,2-didodecanoyl-sn-glycerol 3-phosphate → 2-dodecanoyl-sn-glycerol 3-phosphate + Dodecanoate (n-C12:0) | periplasm | 3.1.1.32 | pldA | -
PLIPA2A120pp: Phospholipase A2 (phosphatidate, n-C12:0) (periplasm) | H2O + 1,2-didodecanoyl-sn-glycerol 3-phosphate → 1-dodecanoyl-sn-glycerol 3-phosphate + Dodecanoate (n-C12:0) + H+ | periplasm | 3.1.1.4 | pldA | -
LPLIPAL1A120pp: Lysophospholipase L1 (2-acylglycerophosphotidate, n-C12:0) (periplasm) | 1-dodecanoyl-sn-glycerol 3-phosphate + H2O → Dodecanoate (n-C12:0) + Glycerol 3-phosphate + H+ | periplasm | 3.1.1.5 | tesA | -
PLIPA1G120pp: Phospholipase A1 (phosphatidylglycerol, n-C12:0) (periplasm) | H2O + Phosphatidylglycerol (didodecanoyl, n-C12:0) → 2-Acyl-sn-glycero-3-phosphoglycerol (n-C12:0) + Dodecanoate (n-C12:0) + H+ | periplasm | - | pldA | -
PLIPA2G120pp: Phospholipase A2 (phosphatidylglycerol, n-C12:0) (periplasm) | H2O + Phosphatidylglycerol (didodecanoyl, n-C12:0) → 1-Acyl-sn-glycero-3-phosphoglycerol (n-C12:0) + Dodecanoate (n-C12:0) + H+ | periplasm | - | pldA | -
LPLIPAL1G120pp: Lysophospholipase L1 (2-acylglycerophosphoglycerol, n-C12:0) (periplasm) | 1-Acyl-sn-glycero-3-phosphoglycerol (n-C12:0) + H2O → Dodecanoate (n-C12:0) + Glycerophosphoglycerol + H+ | periplasm | - | tesA | -
GPDDA4pp: Glycerophosphodiester phosphodiesterase (Glycerophosphoglycerol) | Glycerophosphoglycerol + H2O → Glycerol 3-phosphate + Glycerol + H+ | periplasm | 3.1.4.46 | glpQ | -
CLPNS140pp: Cardiolipin synthase (periplasmic, n-C14:0) | 2 Phosphatidylglycerol (ditetradecanoyl, n-C14:0) ⇌ Cardiolipin (tetratetradecanoyl, n-C14:0) + Glycerol | periplasm | - | ybhO or cls | -
CLPNH140pp: Cardiolipin hydrolase (periplasm, n-C14:0) | Cardiolipin (tetratetradecanoyl, n-C14:0) + H2O → H+ + 1,2-ditetradecanoyl-sn-glycerol 3-phosphate + Phosphatidylglycerol (ditetradecanoyl, n-C14:0) | periplasm | - | - | -
PAPA140pp: Phosphatidate phosphatase (periplasmic, n-C14:0) | H2O + 1,2-ditetradecanoyl-sn-glycerol 3-phosphate → 1,2-Diacyl-sn-glycerol (ditetradecanoyl, n-C14:0) + Phosphate | periplasm | - | pgpB | -
PLIPA1A140pp: Phospholipase A1 (phosphatidate, n-C14:0) (periplasm) | H2O + 1,2-ditetradecanoyl-sn-glycerol 3-phosphate → 2-tetradecanoyl-sn-glycerol 3-phosphate + Tetradecanoate (n-C14:0) | periplasm | 3.1.1.32 | pldA | -
PLIPA2A140pp: Phospholipase A2 (phosphatidate, n-C14:0) (periplasm) | H2O + 1,2-ditetradecanoyl-sn-glycerol 3-phosphate → 1-tetradecanoyl-sn-glycerol 3-phosphate + H+ + Tetradecanoate (n-C14:0) | periplasm | 3.1.1.4 | pldA | -
LPLIPAL1A140pp: Lysophospholipase L1 (2-acylglycerophosphotidate, n-C14:0) (periplasm) | 1-tetradecanoyl-sn-glycerol 3-phosphate + H2O → Glycerol 3-phosphate + H+ + Tetradecanoate (n-C14:0) | periplasm | 3.1.1.5 | tesA | -
PLIPA1G140pp: Phospholipase A1 (phosphatidylglycerol, n-C14:0) (periplasm) | H2O + Phosphatidylglycerol (ditetradecanoyl, n-C14:0) → 2-Acyl-sn-glycero-3-phosphoglycerol (n-C14:0) + H+ + Tetradecanoate (n-C14:0) | periplasm | - | pldA | -
PLIPA2G140pp: Phospholipase A2 (phosphatidylglycerol, n-C14:0) (periplasm) | H2O + Phosphatidylglycerol (ditetradecanoyl, n-C14:0) → 1-Acyl-sn-glycero-3-phosphoglycerol (n-C14:0) + H+ + Tetradecanoate (n-C14:0) | periplasm | - | pldA | -
LPLIPAL1G140pp: Lysophospholipase L1 (2-acylglycerophosphoglycerol, n-C14:0) (periplasm) | 1-Acyl-sn-glycero-3-phosphoglycerol (n-C14:0) + H2O → Glycerophosphoglycerol + H+ + Tetradecanoate (n-C14:0) | periplasm | - | tesA | -
CLPNS141pp: Cardiolipin synthase (periplasmic, n-C14:1) | 2 Phosphatidylglycerol (ditetradec-7-enoyl, n-C14:1) ⇌ Cardiolipin (tetratetradec-7-enoyl, n-C14:1) + Glycerol | periplasm | - | ybhO or cls | -
CLPNH141pp: Cardiolipin hydrolase (periplasm, n-C14:1) | Cardiolipin (tetratetradec-7-enoyl, n-C14:1) + H2O → H+ + 1,2-ditetradec-7-enoyl-sn-glycerol 3-phosphate + Phosphatidylglycerol (ditetradec-7-enoyl, n-C14:1) | periplasm | - | - | -
PAPA141pp: Phosphatidate phosphatase (periplasmic, n-C14:1) | H2O + 1,2-ditetradec-7-enoyl-sn-glycerol 3-phosphate → 1,2-Diacyl-sn-glycerol (ditetradec-7-enoyl, n-C14:1) + Phosphate | periplasm | - | pgpB | -
PLIPA1A141pp: Phospholipase A1 (phosphatidate, n-C14:1) (periplasm) | H2O + 1,2-ditetradec-7-enoyl-sn-glycerol 3-phosphate → 2-tetradec-7-enoyl-sn-glycerol 3-phosphate + Tetradecenoate (n-C14:1) | periplasm | 3.1.1.32 | pldA | -
PLIPA2A141pp: Phospholipase A2 (phosphatidate, n-C14:1) (periplasm) | H2O + 1,2-ditetradec-7-enoyl-sn-glycerol 3-phosphate → 1-tetradec-7-enoyl-sn-glycerol 3-phosphate + H+ + Tetradecenoate (n-C14:1) | periplasm | 3.1.1.4 | pldA | -
LPLIPAL1A141pp: Lysophospholipase L1 (2-acylglycerophosphotidate, n-C14:1) (periplasm) | 1-tetradec-7-enoyl-sn-glycerol 3-phosphate + H2O → Glycerol 3-phosphate + H+ + Tetradecenoate (n-C14:1) | periplasm | 3.1.1.5 | tesA | -
PLIPA1G141pp: Phospholipase A1 (phosphatidylglycerol, n-C14:1) (periplasm) | H2O + Phosphatidylglycerol (ditetradec-7-enoyl, n-C14:1) → 2-Acyl-sn-glycero-3-phosphoglycerol (n-C14:1) + H+ + Tetradecenoate (n-C14:1) | periplasm | - | pldA | -
PLIPA2G141pp: Phospholipase A2 (phosphatidylglycerol, n-C14:1) (periplasm) | H2O + Phosphatidylglycerol (ditetradec-7-enoyl, n-C14:1) → 1-Acyl-sn-glycero-3-phosphoglycerol (n-C14:1) + H+ + Tetradecenoate (n-C14:1) | periplasm | - | pldA | -
LPLIPAL1G141pp: Lysophospholipase L1 (2-acylglycerophosphoglycerol, n-C14:1) (periplasm) | 1-Acyl-sn-glycero-3-phosphoglycerol (n-C14:1) + H2O → Glycerophosphoglycerol + H+ + Tetradecenoate (n-C14:1) | periplasm | - | tesA | -
CLPNS160pp: Cardiolipin synthase (periplasmic, n-C16:0) | 2 Phosphatidylglycerol (dihexadecanoyl, n-C16:0) ⇌ Cardiolipin (tetrahexadecanoyl, n-C16:0) + Glycerol | periplasm | - | ybhO or cls | -
CLPNH160pp: Cardiolipin hydrolase (periplasm, n-C16:0) | Cardiolipin (tetrahexadecanoyl, n-C16:0) + H2O → H+ + 1,2-dihexadecanoyl-sn-glycerol 3-phosphate + Phosphatidylglycerol (dihexadecanoyl, n-C16:0) | periplasm | - | - | -
PAPA160pp: Phosphatidate phosphatase (periplasmic, n-C16:0) | H2O + 1,2-dihexadecanoyl-sn-glycerol 3-phosphate → 1,2-Diacyl-sn-glycerol (dihexadecanoyl, n-C16:0) + Phosphate | periplasm | 3.1.3.4 | pgpB | -
PLIPA1A160pp: Phospholipase A1 (phosphatidate, n-C16:0) (periplasm) | H2O + 1,2-dihexadecanoyl-sn-glycerol 3-phosphate → 2-hexadecanoyl-sn-glycerol 3-phosphate + Hexadecanoate (n-C16:0) | periplasm | 3.1.1.32 | pldA | -
PLIPA2A160pp: Phospholipase A2 (phosphatidate, n-C16:0) (periplasm) | H2O + 1,2-dihexadecanoyl-sn-glycerol 3-phosphate → 1-hexadecanoyl-sn-glycerol 3-phosphate + H+ + Hexadecanoate (n-C16:0) | periplasm | 3.1.1.4 | pldA | -
LPLIPAL1A160pp: Lysophospholipase L1 (2-acylglycerophosphotidate, n-C16:0) (periplasm) | 1-hexadecanoyl-sn-glycerol 3-phosphate + H2O → Glycerol 3-phosphate + H+ + Hexadecanoate (n-C16:0) | periplasm | 3.1.1.5 | tesA | -
ALPATG160pp: Apolipoprotein N-acyltransferase (phosphatidylglycerol, periplasm) | Applipoprotein + Phosphatidylglycerol (dihexadecanoyl, n-C16:0) → 2-Acyl-sn-glycero-3-phosphoglycerol (n-C16:0) + Lipoprotein | periplasm | - | lpp and lnt | -
PLIPA1G160pp: Phospholipase A1 (phosphatidylglycerol, n-C16:0) (periplasm) | H2O + Phosphatidylglycerol (dihexadecanoyl, n-C16:0) → 2-Acyl-sn-glycero-3-phosphoglycerol (n-C16:0) + H+ + Hexadecanoate (n-C16:0) | periplasm | - | pldA | -
PLIPA2G160pp: Phospholipase A2 (phosphatidylglycerol, n-C16:0) (periplasm) | H2O + Phosphatidylglycerol (dihexadecanoyl, n-C16:0) → 1-Acyl-sn-glycero-3-phosphoglycerol (n-C16:0) + H+ + Hexadecanoate (n-C16:0) | periplasm | - | pldA | -
LPLIPAL1G160pp: Lysophospholipase L1 (2-acylglycerophosphoglycerol, n-C16:0) (periplasm) | 1-Acyl-sn-glycero-3-phosphoglycerol (n-C16:0) + H2O → Glycerophosphoglycerol + H+ + Hexadecanoate (n-C16:0) | periplasm | - | tesA | -
CLPNS161pp: Cardiolipin synthase (periplasmic, n-C16:1) | 2 Phosphatidylglycerol (dihexadec-9-enoyl, n-C16:1) ⇌ Cardiolipin (tetrahexadec-9-enoyl, n-C16:1) + Glycerol | periplasm | - | ybhO or cls | -
CLPNH161pp: Cardiolipin hydrolase (periplasm, n-C16:1) | Cardiolipin (tetrahexadec-9-enoyl, n-C16:1) + H2O → H+ + 1,2-dihexadec-9-enoyl-sn-glycerol 3-phosphate + Phosphatidylglycerol (dihexadec-9-enoyl, n-C16:1) | periplasm | - | - | -
PAPA161pp: Phosphatidate phosphatase (periplasmic, n-C16:1) | H2O + 1,2-dihexadec-9-enoyl-sn-glycerol 3-phosphate → 1,2-Diacyl-sn-glycerol (dihexadec-9-enoyl, n-C16:1) + Phosphate | periplasm | - | pgpB | -
PLIPA1A161pp: Phospholipase A1 (phosphatidate, n-C16:1) (periplasm) | H2O + 1,2-dihexadec-9-enoyl-sn-glycerol 3-phosphate → 2-hexadec-9-enoyl-sn-glycerol 3-phosphate + Hexadecenoate (n-C16:1) | periplasm | - | pldA | -
PLIPA2A161pp: Phospholipase A2 (phosphatidate, n-C16:1) (periplasm) | H2O + 1,2-dihexadec-9-enoyl-sn-glycerol 3-phosphate → 1-hexadec-9-enoyl-sn-glycerol 3-phosphate + H+ + Hexadecenoate (n-C16:1) | periplasm | - | pldA | -
LPLIPAL1A161pp: Lysophospholipase L1 (2-acylglycerophosphotidate, n-C16:1) (periplasm) | 1-hexadec-9-enoyl-sn-glycerol 3-phosphate + H2O → Glycerol 3-phosphate + H+ + Hexadecenoate (n-C16:1) | periplasm | - | tesA | -
PLIPA1G161pp: Phospholipase A1 (phosphatidylglycerol, n-C16:1) (periplasm) | H2O + Phosphatidylglycerol (dihexadec-9-enoyl, n-C16:1) → 2-Acyl-sn-glycero-3-phosphoglycerol (n-C16:1) + H+ + Hexadecenoate (n-C16:1) | periplasm | - | pldA | -
PLIPA2G161pp: Phospholipase A2 (phosphatidylglycerol, n-C16:1) (periplasm) | H2O + Phosphatidylglycerol (dihexadec-9-enoyl, n-C16:1) → 1-Acyl-sn-glycero-3-phosphoglycerol (n-C16:1) + H+ + Hexadecenoate (n-C16:1) | periplasm | - | pldA | -
LPLIPAL1G161pp: Lysophospholipase L1 (2-acylglycerophosphoglycerol, n-C16:1) (periplasm) | 1-Acyl-sn-glycero-3-phosphoglycerol (n-C16:1) + H2O → Glycerophosphoglycerol + H+ + Hexadecenoate (n-C16:1) | periplasm | - | tesA | -
CLPNS180pp: Cardiolipin synthase (periplasmic, n-C18:0) | 2 Phosphatidylglycerol (dioctadecanoyl, n-C18:0) ⇌ Cardiolipin (tetraoctadecanoyl, n-C18:0) + Glycerol | periplasm | - | ybhO or cls | -
CLPNH180pp: Cardiolipin hydrolase (periplasm, n-C18:0) | Cardiolipin (tetraoctadecanoyl, n-C18:0) + H2O → H+ + 1,2-dioctadecanoyl-sn-glycerol 3-phosphate + Phosphatidylglycerol (dioctadecanoyl, n-C18:0) | periplasm | - | - | -
PAPA180pp: Phosphatidate phosphatase (periplasmic, n-C18:0) | H2O + 1,2-dioctadecanoyl-sn-glycerol 3-phosphate → 1,2-Diacyl-sn-glycerol (dioctadecanoyl, n-C18:0) + Phosphate | periplasm | - | pgpB | -
PLIPA1A180pp: Phospholipase A1 (phosphatidate, n-C18:0) (periplasm) | H2O + 1,2-dioctadecanoyl-sn-glycerol 3-phosphate → 2-octadecanoyl-sn-glycerol 3-phosphate + Octadecanoate (n-C18:0) | periplasm | 3.1.1.32 | pldA | -
PLIPA2A180pp: Phospholipase A2 (phosphatidate, n-C18:0) (periplasm) | H2O + 1,2-dioctadecanoyl-sn-glycerol 3-phosphate → 1-octadecanoyl-sn-glycerol 3-phosphate + H+ + Octadecanoate (n-C18:0) | periplasm | 3.1.1.4 | pldA | -
LPLIPAL1A180pp: Lysophospholipase L1 (2-acylglycerophosphotidate, n-C18:0) (periplasm) | 1-octadecanoyl-sn-glycerol 3-phosphate + H2O → Glycerol 3-phosphate + H+ + Octadecanoate (n-C18:0) | periplasm | 3.1.1.5 | tesA | -
PLIPA1G180pp: Phospholipase A1 (phosphatidylglycerol, n-C18:0) (periplasm) | H2O + Phosphatidylglycerol (dioctadecanoyl, n-C18:0) → 2-Acyl-sn-glycero-3-phosphoglycerol (n-C18:0) + H+ + Octadecanoate (n-C18:0) | periplasm | - | pldA | -
PLIPA2G180pp: Phospholipase A2 (phosphatidylglycerol, n-C18:0) (periplasm) | H2O + Phosphatidylglycerol (dioctadecanoyl, n-C18:0) → 1-Acyl-sn-glycero-3-phosphoglycerol (n-C18:0) + H+ + Octadecanoate (n-C18:0) | periplasm | - | pldA | -
LPLIPAL1G180pp: Lysophospholipase L1 (2-acylglycerophosphoglycerol, n-C18:0) (periplasm) | 1-Acyl-sn-glycero-3-phosphoglycerol (n-C18:0) + H2O → Glycerophosphoglycerol + H+ + Octadecanoate (n-C18:0) | periplasm | - | tesA | -
CLPNS181pp: Cardiolipin synthase (periplasmic, n-C18:1) | 2 Phosphatidylglycerol (dioctadec-11-enoyl, n-C18:1) ⇌ Cardiolipin (tetraoctadec-11-enoyl, n-C18:1) + Glycerol | periplasm | - | cls or ybhO | -
CLPNH181pp: Cardiolipin hydrolase (periplasm, n-C18:1) | Cardiolipin (tetraoctadec-11-enoyl, n-C18:1) + H2O → H+ + 1,2-dioctadec-11-enoyl-sn-glycerol 3-phosphate + Phosphatidylglycerol (dioctadec-11-enoyl, n-C18:1) | periplasm | - | - | -
PAPA181pp: Phosphatidate phosphatase (periplasmic, n-C18:1) | H2O + 1,2-dioctadec-11-enoyl-sn-glycerol 3-phosphate → 1,2-Diacyl-sn-glycerol (dioctadec-11-enoyl, n-C18:1) + Phosphate | periplasm | - | pgpB | -
PLIPA1A181pp: Phospholipase A1 (phosphatidate, n-C18:1) (periplasm) | H2O + 1,2-dioctadec-11-enoyl-sn-glycerol 3-phosphate → 2-octadec-11-enoyl-sn-glycerol 3-phosphate + Octadecenoate (n-C18:1) | periplasm | - | pldA | -
PLIPA2A181pp: Phospholipase A2 (phosphatidate, n-C18:1) (periplasm) | H2O + 1,2-dioctadec-11-enoyl-sn-glycerol 3-phosphate → 1-octadec-11-enoyl-sn-glycerol 3-phosphate + H+ + Octadecenoate (n-C18:1) | periplasm | - | pldA | -
LPLIPAL1A181pp: Lysophospholipase L1 (2-acylglycerophosphotidate, n-C18:1) (periplasm) | 1-octadec-11-enoyl-sn-glycerol 3-phosphate + H2O → Glycerol 3-phosphate + H+ + Octadecenoate (n-C18:1) | periplasm | - | tesA | -
PLIPA1G181pp: Phospholipase A1 (phosphatidylglycerol, n-C18:1) (periplasm) | H2O + Phosphatidylglycerol (dioctadec-11-enoyl, n-C18:1) → 2-Acyl-sn-glycero-3-phosphoglycerol (n-C18:1) + H+ + Octadecenoate (n-C18:1) | periplasm | - | pldA | -
PLIPA2G181pp: Phospholipase A2 (phosphatidylglycerol, n-C18:1) (periplasm) | H2O + Phosphatidylglycerol (dioctadec-11-enoyl, n-C18:1) → 1-Acyl-sn-glycero-3-phosphoglycerol (n-C18:1) + H+ + Octadecenoate (n-C18:1) | periplasm | - | pldA | -
LPLIPAL1G181pp: Lysophospholipase L1 (2-acylglycerophosphoglycerol, n-C18:1) (periplasm) | 1-Acyl-sn-glycero-3-phosphoglycerol (n-C18:1) + H2O → Glycerophosphoglycerol + H+ + Octadecenoate (n-C18:1) | periplasm | - | tesA | -
PGPP140pp: Phosphatidylglycerol phosphate phosphatase (periplasm, n-C14:0) | H2O + Phosphatidylglycerophosphate (ditetradecanoyl, n-C14:0) → Phosphatidylglycerol (ditetradecanoyl, n-C14:0) + Phosphate | periplasm | - | pgpB or pgpA | -
PGPP141pp: Phosphatidylglycerol phosphate phosphatase (periplasm, n-C14:1) | H2O + Phosphatidylglycerophosphate (ditetradec-7-enoyl, n-C14:1) → Phosphatidylglycerol (ditetradec-7-enoyl, n-C14:1) + Phosphate | periplasm | - | pgpB or pgpA | -
PGPP160pp: Phosphatidylglycerol phosphate phosphatase (periplasm, n-C16:0) | H2O + Phosphatidylglycerophosphate (dihexadecanoyl, n-C16:0) → Phosphatidylglycerol (dihexadecanoyl, n-C16:0) + Phosphate | periplasm | 3.1.3.27 | pgpA or pgpB | -
PGPP161pp: Phosphatidylglycerol phosphate phosphatase (periplasm, n-C16:1) | H2O + Phosphatidylglycerophosphate (dihexadec-9-enoyl, n-C16:1) → Phosphatidylglycerol (dihexadec-9-enoyl, n-C16:1) + Phosphate | periplasm | 3.1.3.27 | pgpB or pgpA | -
PGPP180pp: Phosphatidylglycerol phosphate phosphatase (periplasm, n-C18:0) | H2O + Phosphatidylglycerophosphate (dioctadecanoyl, n-C18:0) → Phosphatidylglycerol (dioctadecanoyl, n-C18:0) + Phosphate | periplasm | 3.1.3.27 | pgpA or pgpB | -
PGPP181pp: Phosphatidylglycerol phosphate phosphatase (periplasm, n-C18:1) | H2O + Phosphatidylglycerophosphate (dioctadec-11-enoyl, n-C18:1) → Phosphatidylglycerol (dioctadec-11-enoyl, n-C18:1) + Phosphate | periplasm | 3.1.3.27 | pgpA or pgpB | -
PLIPA1E120pp: Phospholipase A1 (phosphatidylethanolamine, n-C12:0) (periplasm) | H2O + Phosphatidylethanolamine (didodecanoyl, n-C12:0) → 2-Acyl-sn-glycero-3-phosphoethanolamine (n-C12:0) + Dodecanoate (n-C12:0) + H+ | periplasm | - | pldA | -
PLIPA1E140pp: Phospholipase A1 (phosphatidylethanolamine, n-C14:0) (periplasm) | H2O + Phosphatidylethanolamine (ditetradecanoyl, n-C14:0) → 2-Acyl-sn-glycero-3-phosphoethanolamine (n-C14:0) + H+ + Tetradecanoate (n-C14:0) | periplasm | - | pldA | -
PLIPA1E141pp: Phospholipase A1 (phosphatidylethanolamine, n-C14:1) (periplasm) | H2O + Phosphatidylethanolamine (ditetradec-7-enoyl, n-C14:1) → 2-Acyl-sn-glycero-3-phosphoethanolamine (n-C14:1) + H+ + Tetradecenoate (n-C14:1) | periplasm | - | pldA | -
PLIPA1E160pp: Phospholipase A1 (phosphatidylethanolamine, n-C16:0) (periplasm) | H2O + Phosphatidylethanolamine (dihexadecanoyl, n-C16:0) → 2-Acyl-sn-glycero-3-phosphoethanolamine (n-C16:0) + H+ + Hexadecanoate (n-C16:0) | periplasm | 3.1.1.32 | pldA | -
PLIPA1E161pp: Phospholipase A1 (phosphatidylethanolamine, n-C16:1) (periplasm) | H2O + Phosphatidylethanolamine (dihexadec-9enoyl, n-C16:1) → 2-Acyl-sn-glycero-3-phosphoethanolamine (n-C16:1) + H+ + Hexadecenoate (n-C16:1) | periplasm | - | pldA | -
PLIPA1E180pp: Phospholipase A1 (phosphatidylethanolamine, n-C18:0) (periplasm) | H2O + Phosphatidylethanolamine (dioctadecanoyl, n-C18:0) → 2-Acyl-sn-glycero-3-phosphoethanolamine (n-C18:0) + H+ + Octadecanoate (n-C18:0) | periplasm | 3.1.1.32 | pldA | -
PLIPA1E181pp: Phospholipase A1 (phosphatidylethanolamine, n-C18:1) (periplasm) | H2O + Phosphatidylethanolamine (dioctadec-11-enoyl, n-C18:1) → 2-Acyl-sn-glycero-3-phosphoethanolamine (n-C18:1) + H+ + Octadecenoate (n-C18:1) | periplasm | - | pldA | -
PLIPA2E120pp: Phospholipase A2 (phosphatidylethanolamine, n-C12:0) (periplasm) | H2O + Phosphatidylethanolamine (didodecanoyl, n-C12:0) → 1-Acyl-sn-glycero-3-phosphoethanolamine (n-C12:0) + Dodecanoate (n-C12:0) + H+ | periplasm | - | pldA | -
LPLIPAL1E120pp: Lysophospholipase L1 (2-acylglycerophosphoethanolamine, n-C12:0) (periplasm) | 1-Acyl-sn-glycero-3-phosphoethanolamine (n-C12:0) + H2O → Dodecanoate (n-C12:0) + Sn-Glycero-3-phosphoethanolamine + H+ | periplasm | - | tesA | -
GPDDA2pp: Glycerophosphodiester phosphodiesterase (Glycerophosphoethanolamine) | Sn-Glycero-3-phosphoethanolamine + H2O → Ethanolamine + Glycerol 3-phosphate + H+ | periplasm | 3.1.4.2, 3.1.4.46 | glpQ | -
PLIPA2E140pp: Phospholipase A2 (phosphatidylethanolamine, n-C14:0) (periplasm) | H2O + Phosphatidylethanolamine (ditetradecanoyl, n-C14:0) → 1-Acyl-sn-glycero-3-phosphoethanolamine (n-C14:0) + H+ + Tetradecanoate (n-C14:0) | periplasm | - | pldA | -
LPLIPAL1E140pp: Lysophospholipase L1 (2-acylglycerophosphoethanolamine, n-C14:0) (periplasm) | 1-Acyl-sn-glycero-3-phosphoethanolamine (n-C14:0) + H2O → Sn-Glycero-3-phosphoethanolamine + H+ + Tetradecanoate (n-C14:0) | periplasm | - | tesA | -
PLIPA2E141pp: Phospholipase A2 (phosphatidylethanolamine, n-C14:1) (periplasm) | H2O + Phosphatidylethanolamine (ditetradec-7-enoyl, n-C14:1) → 1-Acyl-sn-glycero-3-phosphoethanolamine (n-C14:1) + H+ + Tetradecenoate (n-C14:1) | periplasm | - | pldA | -
LPLIPAL1E141pp: Lysophospholipase L1 (2-acylglycerophosphoethanolamine, n-C14:1) (periplasm) | 1-Acyl-sn-glycero-3-phosphoethanolamine (n-C14:1) + H2O → Sn-Glycero-3-phosphoethanolamine + H+ + Tetradecenoate (n-C14:1) | periplasm | - | tesA | -
PLIPA2E160pp: Phospholipase A2 (phosphatidylethanolamine, n-C16:0) (periplasm) | H2O + Phosphatidylethanolamine (dihexadecanoyl, n-C16:0) → 1-Acyl-sn-glycero-3-phosphoethanolamine (n-C16:0) + H+ + Hexadecanoate (n-C16:0) | periplasm | - | pldA | -
LPLIPAL1E160pp: Lysophospholipase L1 (2-acylglycerophosphoethanolamine, n-C16:0) (periplasm) | 1-Acyl-sn-glycero-3-phosphoethanolamine (n-C16:0) + H2O → Sn-Glycero-3-phosphoethanolamine + H+ + Hexadecanoate (n-C16:0) | periplasm | - | tesA | -
PLIPA2E161pp: Phospholipase A2 (phosphatidylethanolamine, n-C16:1) (periplasm) | H2O + Phosphatidylethanolamine (dihexadec-9enoyl, n-C16:1) → 1-Acyl-sn-glycero-3-phosphoethanolamine (n-C16:1) + H+ + Hexadecenoate (n-C16:1) | periplasm | - | pldA | -
LPLIPAL1E161pp: Lysophospholipase L1 (2-acylglycerophosphoethanolamine, n-C16:1) (periplasm) | 1-Acyl-sn-glycero-3-phosphoethanolamine (n-C16:1) + H2O → Sn-Glycero-3-phosphoethanolamine + H+ + Hexadecenoate (n-C16:1) | periplasm | - | tesA | -
PLIPA2E180pp: Phospholipase A2 (phosphatidylethanolamine, n-C18:0) (periplasm) | H2O + Phosphatidylethanolamine (dioctadecanoyl, n-C18:0) → 1-Acyl-sn-glycero-3-phosphoethanolamine (n-C18:0) + H+ + Octadecanoate (n-C18:0) | periplasm | - | pldA | -
LPLIPAL1E180pp: Lysophospholipase L1 (2-acylglycerophosphoethanolamine, n-C18:0) (periplasm) | 1-Acyl-sn-glycero-3-phosphoethanolamine (n-C18:0) + H2O → Sn-Glycero-3-phosphoethanolamine + H+ + Octadecanoate (n-C18:0) | periplasm | - | tesA | -
PLIPA2E181pp: Phospholipase A2 (phosphatidylethanolamine, n-C18:1) (periplasm) | H2O + Phosphatidylethanolamine (dioctadec-11-enoyl, n-C18:1) → 1-Acyl-sn-glycero-3-phosphoethanolamine (n-C18:1) + H+ + Octadecenoate (n-C18:1) | periplasm | - | pldA | -
LPLIPAL1E181pp: Lysophospholipase L1 (2-acylglycerophosphoethanolamine, n-C18:1) (periplasm) | 1-Acyl-sn-glycero-3-phosphoethanolamine (n-C18:1) + H2O → Sn-Glycero-3-phosphoethanolamine + H+ + Octadecenoate (n-C18:1) | periplasm | - | tesA | -